One subsystem of AUG15_reduced_model_CF_ZeLa_P8_Bio144 (LewisLabUCSD/iCHO3K), a genome-scale metabolic model of an organism or community that the file does not name: 284 reactions and 64 genes (part 2 of 2).

141. citrate transport, mitochondrial
   citrate [cytosol] + (s)-malate(2-) [mitochondrion] <=> citrate [mitochondrion] + (s)-malate(2-) [cytosol]
   Genes: Slc25a1

142. citrate transport, mitochondrial
   citrate [cytosol] + phosphoenolpyruvate [mitochondrion] <=> citrate [mitochondrion] + phosphoenolpyruvate [cytosol]
   Genes: Slc25a1

143. Citrate/succinate carrier, mitochondrial
   succinate [mitochondrion] + citrate [cytosol] <=> succinate [cytosol] + citrate [mitochondrion]
   Genes: Slc25a1

144. Isocitrate/citrate carrier, mitochondrial
   citrate [cytosol] + isocitrate [mitochondrion] <=> citrate [mitochondrion] + isocitrate [cytosol]
   Genes: Slc25a1

145. Mitochondrial Carrier (MC) TCDB:2.A.29.7.2
   citrate [mitochondrion] + oxalate [cytosol] <=> citrate [cytosol] + oxalate [mitochondrion]
   Genes: Slc25a1

146. HMR 4964
   H+ [cytosol] + citrate [cytosol] + (s)-malate(2-) [mitochondrion] => H+ [mitochondrion] + citrate [mitochondrion] + (s)-malate(2-) [cytosol]
   Genes: Slc25a1

147. Malate:sulfite antiport, mitochondrial
   sulfite [mitochondrion] + (s)-malate(2-) [cytosol] <=> sulfite [cytosol] + (s)-malate(2-) [mitochondrion]
   Genes: Slc25a10

148. malate transport, mitochondrial
   phosphate [mitochondrion] + (s)-malate(2-) [cytosol] <=> phosphate [cytosol] + (s)-malate(2-) [mitochondrion]
   Genes: Slc25a10

149. Malate:thiosulfate antiport, mitochondrial
   thiosulfate [mitochondrion] + (s)-malate(2-) [cytosol] <=> (s)-malate(2-) [mitochondrion] + thiosulfate [cytosol]
   Genes: Slc25a10

150. Isocitrate/malate carrier, mitochondrial
   isocitrate [mitochondrion] + (s)-malate(2-) [cytosol] <=> isocitrate [cytosol] + (s)-malate(2-) [mitochondrion]
   Genes: Slc25a1

151. Mitochondrial Carrier (MC) TCDB:2.A.29.7.2
   succinate [cytosol] + isocitrate [mitochondrion] <=> succinate [mitochondrion] + isocitrate [cytosol]
   Genes: Slc25a1

152. Mitochondrial Carrier (MC) TCDB:2.A.29.7.2
   isocitrate [mitochondrion] + oxalate [cytosol] <=> isocitrate [cytosol] + oxalate [mitochondrion]
   Genes: Slc25a1

153. Mitochondrial Carrier (MC) TCDB:2.A.29.7.2
   H+ [cytosol] + 2-oxoglutarate [mitochondrion] + isocitrate [cytosol] => H+ [mitochondrion] + 2-oxoglutarate [cytosol] + isocitrate [mitochondrion]
   Genes: Slc25a1

154. Mitochondrial Carrier (MC) TCDB:2.A.29.2.7
   2-oxoglutarate [cytosol] + phosphate [mitochondrion] <=> 2-oxoglutarate [mitochondrion] + phosphate [cytosol]
   Genes: Slc25a10

155. Mitochondrial Carrier (MC) TCDB:2.A.29.7.2
   H+ [cytosol] + 2-oxoglutarate [mitochondrion] + citrate [cytosol] => H+ [mitochondrion] + 2-oxoglutarate [cytosol] + citrate [mitochondrion]
   Genes: Slc25a1

156. Mitochondrial Carrier (MC) TCDB:2.A.29.2.1
   2-oxoglutarate [mitochondrion] + reduced glutathione [cytosol] <=> 2-oxoglutarate [cytosol] + reduced glutathione [mitochondrion]
   Genes: Slc25a11

157. Mitochondrial Carrier (MC) TCDB:2.A.29.2.7
   reduced glutathione [cytosol] + phosphate [mitochondrion] <=> phosphate [cytosol] + reduced glutathione [mitochondrion]
   Genes: Slc25a10

158. Mitochondrial Carrier (MC) TCDB:2.A.29.7.2
   isocitrate [mitochondrion] + phosphoenolpyruvate [cytosol] <=> isocitrate [cytosol] + phosphoenolpyruvate [mitochondrion]
   Genes: Slc25a1

159. Mitochondrial Carrier (MC) TCDB:2.A.29.7.2
   H+ [cytosol] + succinate [mitochondrion] + isocitrate [cytosol] => H+ [mitochondrion] + succinate [cytosol] + isocitrate [mitochondrion]
   Genes: Slc25a1

160. Mitochondrial Carrier (MC) TCDB:2.A.29.2.2
   succinate [cytosol] + sulfite [mitochondrion] <=> succinate [mitochondrion] + sulfite [cytosol]
   Genes: Slc25a10

161. Sulfite/malonoate carrier, mitochondrial
   sulfite [mitochondrion] + malonate; propanedioate [cytosol] <=> sulfite [cytosol] + malonate; propanedioate [mitochondrion]
   Genes: Slc25a10

162. Pi/malonoate carrier, mitochondrial
   phosphate [mitochondrion] + malonate; propanedioate [cytosol] <=> phosphate [cytosol] + malonate; propanedioate [mitochondrion]
   Genes: Slc25a10

163. Sulfate/malonoate carrier, mitochondrial
   sulfate [mitochondrion] + malonate; propanedioate [cytosol] <=> sulfate [cytosol] + malonate; propanedioate [mitochondrion]
   Genes: Slc25a10

164. Mitochondrial Carrier (MC) TCDB:2.A.29.7.2
   H+ [cytosol] + succinate [mitochondrion] + citrate [cytosol] => H+ [mitochondrion] + succinate [cytosol] + citrate [mitochondrion]
   Genes: Slc25a1

165. Mitochondrial Carrier (MC) TCDB:2.A.29.7.2
   H+ [cytosol] + isocitrate [cytosol] + (s)-malate(2-) [mitochondrion] => H+ [mitochondrion] + isocitrate [mitochondrion] + (s)-malate(2-) [cytosol]
   Genes: Slc25a1

166. Mitochondrial Carrier (MC) TCDB:2.A.29.7.2
   H+ [cytosol] + isocitrate [cytosol] + oxalate [mitochondrion] => H+ [mitochondrion] + isocitrate [mitochondrion] + oxalate [cytosol]
   Genes: Slc25a1

167. Mitochondrial Carrier (MC) TCDB:2.A.29.2.7
   phosphate [mitochondrion] + oxalate [cytosol] <=> phosphate [cytosol] + oxalate [mitochondrion]
   Genes: Slc25a10

168. Mitochondrial Carrier (MC) TCDB:2.A.29.7.2
   H+ [cytosol] + citrate [cytosol] + oxalate [mitochondrion] => H+ [mitochondrion] + citrate [mitochondrion] + oxalate [cytosol]
   Genes: Slc25a1

169. Mitochondrial Carrier (MC) TCDB:2.A.29.7.2
   H+ [cytosol] + oxalate [mitochondrion] + cis-aconitate(3-); (1z)-prop-1-ene-1,2,3-tricarboxylat [cytosol] => H+ [mitochondrion] + oxalate [cytosol] + cis-aconitate(3-); (1z)-prop-1-ene-1,2,3-tricarboxylat [mitochondrion]
   Genes: Slc25a1

170. Mitochondrial Carrier (MC) TCDB:2.A.29.7.2
   H+ [cytosol] + (s)-malate(2-) [mitochondrion] + cis-aconitate(3-); (1z)-prop-1-ene-1,2,3-tricarboxylat [cytosol] => H+ [mitochondrion] + (s)-malate(2-) [cytosol] + cis-aconitate(3-); (1z)-prop-1-ene-1,2,3-tricarboxylat [mitochondrion]
   Genes: Slc25a1

171. L-glutamine transport via electroneutral transporter
   l-glutamine [cytosol] => l-glutamine [mitochondrion]

172. L-glutamate reversible transport via proton symport, mitochondrial
   H+ [cytosol] + l-glutamate(1-) [cytosol] <=> H+ [mitochondrion] + l-glutamate(1-) [mitochondrion]
   Genes: Slc25a18 or Slc25a22

173. aspartate-glutamate mitochondrial shuttle
   H+ [cytosol] + l-aspartate(1-) [mitochondrion] + l-glutamate(1-) [cytosol] <=> l-aspartate(1-) [cytosol] + H+ [mitochondrion] + l-glutamate(1-) [mitochondrion]
   Genes: Slc25a12 or Slc25a13

174. cysteinesulfinate-aspartate mitochondrial shuttle
   l-aspartate(1-) [cytosol] + 3-sulfino-l-alanine [mitochondrion] <=> l-aspartate(1-) [mitochondrion] + 3-sulfino-l-alanine [cytosol]
   Genes: Slc25a13 or Slc25a12

175. glyoxylate transport, mitochondrial
   glyoxylate [cytosol] <=> glyoxylate [mitochondrion]

176. glycerol transport
   glycerol [cytosol] <=> glycerol [mitochondrion]

177. guanosine facilated transport in mitochondria
   guanosine [cytosol] <=> guanosine [mitochondrion]
   Genes: LOC100754792

178. GTP diffusion in mitochondrion
   gtp c10h12n5o14p3 [cytosol] <=> gtp c10h12n5o14p3 [mitochondrion]
   Genes: Slc25a36

179. Hydrogen sulfide diffusion between the cytosol and mitochondria
   hydrosulfide [cytosol] => hydrosulfide [mitochondrion]

180. 7Alpha-Hydroxycholest-4-En-3-One 12Alpha-Hydroxylase
   (25r)-3alpha,7alpha,12alpha-trihydroxy-5beta-cholestan-26-oyl coenzyme a [cytosol] <=> (25r)-3alpha,7alpha,12alpha-trihydroxy-5beta-cholestan-26-oyl coenzyme a [mitochondrion]
   Genes: LOC100770995

181. Cholate Coenzyme A Ligase
   cholate c [mitochondrion] => cholate c [cytosol]
   Genes: Slc27a5 or Slc27a2

182. Propanoyl Coenzyme A C-Acyltransferase
   3alpha,7alpha-dihydroxy-5beta-cholestanate [cytosol] <=> 3alpha,7alpha-dihydroxy-5beta-cholestanate [mitochondrion]
   Genes: LOC100754813 or Hadhb or Myo5b or Acaa2

183. HMR 3864
   H+ [cytosol] + l-glutamate(1-) [cytosol] + 3-sulfino-l-alanine [mitochondrion] => H+ [mitochondrion] + l-glutamate(1-) [mitochondrion] + 3-sulfino-l-alanine [cytosol]
   Genes: Slc25a13 or Slc25a12

184. HMR_5420
   iron (fe2+) [cytosol] => iron (fe2+) [mitochondrion]
   Genes: Slc25a37 or Slc25a28

185. HMR 7757
   H+ [cytosol] + succinyl coenzyme a [cytosol] <=> H+ [mitochondrion] + succinyl-coa [mitochondrion]
   Genes: Dbi

186. HMR 7758
   H+ [cytosol] + choloyl-coa(4-) [cytosol] <=> H+ [mitochondrion] + choloyl-coa(4-) [mitochondrion]
   Genes: Dbi

187. Transport of Trans-Delta-2-Heptadecanoic Acid, Mitochondrial
   H+ [cytosol] + trans-delta-2-heptadecanoic acid [mitochondrion] => H+ [mitochondrion] + trans-delta-2-heptadecanoic acid [cytosol]
   Genes: Ucp1

188. Uncoupling protein
   H+ [mitochondrial intermembrane space] => H+ [mitochondrion]
   Genes: Slc25a14 or Ucp3 or Ucp3 or LOC100758980 or Slc25a14 or Ucp1 or Slc25a27

189. ITP diffusion in mitochondrion
   itp c10h11n4o14p3 [cytosol] <=> itp(3-) [mitochondrion]
   Genes: Slc25a36

190. L-lactate transport, mitochondrial
   H+ [cytosol] + (s)-lactate [cytosol] <=> H+ [mitochondrion] + (s)-lactate [mitochondrion]
   Genes: Slc16a1

191. Lysine mitochondrial transport via ornithine carrier
   H+ [mitochondrion] + l-lysinium(1+) [cytosol] <=> H+ [cytosol] + l-lysinium(1+) [mitochondrion]
   Genes: Slc25a15

192. sodium proton antiporter (H:NA is 1:1)
   H+ [mitochondrion] + sodium [cytosol] <=> H+ [cytosol] + sodium (1+) [mitochondrion]
   Genes: Slc9b2

193. Transport of 2-hydroxyglutarate, Mitochondrial
   sodium [cytosol] + 2-hydroxyglutarate [cytosol] <=> sodium (1+) [mitochondrion] + 2-hydroxyglutarate [mitochondrion]

194. phosphatidylcholine flippase
   atp c10h12n5o13p3 [cytosol] + h2o [cytosol] + phosphatidylcholine [mitochondrion] => H+ [cytosol] + phosphate [cytosol] + adp c10h12n5o10p2 [cytosol] + phosphatidylcholine [cytosol]
   Genes: (Atp8a1 or Atp8a2 or Atp8b1 or Atp8b2 or Atp8b3 or Atp8b4 or Atp9b or Atp10a or Atp10b or Atp11a or Atp11b or Atp11c) and (Tmem30a or Tmem30b)

195. Heme transport to cytosol via ABC system
   atp c10h12n5o13p3 [cytosol] + h2o [cytosol] + protoheme c34h30fen4o4 [mitochondrion] => H+ [cytosol] + phosphate [cytosol] + adp c10h12n5o10p2 [cytosol] + protoheme c34h30fen4o4 [cytosol]
   Genes: Abcb7

196. Transport of Phenylpyruvate via Proton Symport, Mitochondrial
   H+ [mitochondrion] + phenylpyruvate [mitochondrion] <=> H+ [cytosol] + phenylpyruvate [cytosol]
   Genes: Mpc1 or Mpc2

197. phosphate transporter, mitochondrial
   H+ [cytosol] + phosphate [cytosol] <=> H+ [mitochondrion] + phosphate [mitochondrion]
   Genes: Slc25a3

198. Postulated transport reaction
   9-octadecenoyl-coa; cis-9-octadecenoyl-coa [cytosol] <=> 9-octadecenoyl-coa; cis-9-octadecenoyl-coa [mitochondrion]

199. phosphatidylserine flippase
   atp c10h12n5o13p3 [cytosol] + h2o [cytosol] + phosphatidylserine [cytosol] => H+ [cytosol] + phosphate [cytosol] + adp c10h12n5o10p2 [cytosol] + phosphatidylserine [mitochondrion]
   Genes: Atp8a2 or Atp10a or Atp8a1

200. pyruvate mitochondrial transport via proton symport
   H+ [cytosol] + pyruvate [cytosol] <=> pyruvate [mitochondrion] + H+ [mitochondrion]
   Genes: Slc16a1

201. pyruvate transport, mitochondrial
   pyruvate [cytosol] <=> pyruvate [mitochondrion]
   Genes: Mpc1 and Mpc2

202. SameRxns016
   octadecenoate (n-c18:1); cis-9-octadecenoate [mitochondrion] <=> octadecenoate (n-c18:1) [extracellular space]

203. SameRxns017
   behenate, docosanoate [mitochondrion] <=> behenate, docosanoate [extracellular space]

204. SameRxns023
   hexacosanoyl-coa (n-c26:0coa) [mitochondrion] <=> hexacosanoyl coa n c260coa c47h82n7o17p3s [cytosol]

205. SameRxns024
   lignocerate; tetracosanoic acid [mitochondrion] <=> lignoceric acid [cytosol]

206. SameRxns026
   nervonyl coa; (z)-tetracos-15-enoyl coa [mitochondrion] <=> nervonyl coenzyme a [cytosol]

207. SameRxns029
   tetracosapentaenoyl coenzyme a, n-3 [mitochondrion] <=> tetracosapentaenoyl coenzyme a, n-3 [cytosol]

208. SameRxns032
   octadecanoate (n-c18:0) [mitochondrion] <=> octadecanoate (n-c18:0) [extracellular space]

209. SameRxns033
   arachidate [mitochondrion] <=> arachidic acid [extracellular space]

210. SameRxns088
   nmn c11h14n2o8p [mitochondrion] <=> nmn c11h14n2o8p [cytosol]

211. SameRxns090
   nicotinate d-ribonucleotide [mitochondrion] <=> nicotinate d-ribonucleotide [cytosol]

212. SameRxns091
   deamino-nad+ [mitochondrion] <=> deamino-nad+ [cytosol]

213. SameRxns100
   didp; 2'-deoxyinosine-5'-diphosphate(3-) [mitochondrion] <=> didp; 2'-deoxyinosine-5'-diphosphate(3-) [cytosol]

214. SameRxns101
   ditp(4-) [mitochondrion] <=> ditp(4-) [cytosol]

215. SameRxns102
   idp(3-) [mitochondrion] <=> idp c10h11n4o11p2 [cytosol]

216. 5,6,7,8-Tetrahydrofolate transport, diffusion, mitochondrial
   5,6,7,8-tetrahydrofolate [cytosol] <=> 5,6,7,8-tetrahydrofolate [mitochondrion]

217. thymd transport
   thymidine c10h14n2o5 [cytosol] <=> thymidine c10h14n2o5 [mitochondrion]
   Genes: LOC100754792

218. Uridine facilitated transport in mitochondria
   uridine [cytosol] <=> uridine [mitochondrion]
   Genes: LOC100754792

219. UTP diffusion in mitochondrion
   Uridine 5'-triphosphate [cytosol] <=> Uridine 5'-triphosphate [mitochondrion]
   Genes: Slc25a36

220. transport of ubiquinol into cytosol
   ubiquinol-10 [mitochondrion] <=> ubiquinol-10 [cytosol]

221. transport of ubiquinone into mitochondria
   ubiquinone-10 [cytosol] <=> ubiquinone-10 [mitochondrion]

222. Postulated transport reaction
   3-phospho-d-glycerate [mitochondrion] => 3-phospho-d-glycerate [cytosol]

223. Folate facilitated diffusion, mitochondrial
   folate [cytosol] => folate [mitochondrion]
   Genes: Slc25a32

224. Facilitated diffusion
   pantetheine [mitochondrion] <=> pantetheine [cytosol]

225. Tyrosine Vesicular transport
   l-tyrosine [cytosol] => l-tyrosine [mitochondrion]

226. Transport reaction
   l-serine [cytosol] <=> l-serine [mitochondrion]

227. Transport reaction
   l-cysteine [cytosol] => l-cysteine [mitochondrion]

228. Transport reaction
   H+ [cytosol] + l-phenylalanine [mitochondrion] => H+ [mitochondrion] + l-phenylalanine [cytosol]

229. Transport of trans-vaccenate, mitochondrial
   trans-vaccenate [peroxisome] <=> trans-vaccenate [mitochondrion]

230. Transport of cervonic acid, mitochondrial
   cervonic acid, c22:6 n-3 [peroxisome] <=> cervonic acid, c22:6 n-3 [mitochondrion]

231. Transport of c8:1fatty acyl-carnitine, mitochondrial
   c8:1fatty acyl-carnitine, derived from c18:4 [peroxisome] <=> c8:1fatty acyl-carnitine, derived from c18:4 [mitochondrion]

232. HMR 8505
   (s)-lactaldehyde [cytosol] <=> (s)-lactaldehyde [mitochondrion]

233. HMR 8510
   (r)-s-lactoylglutathionate(1-) [cytosol] <=> (r)-s-lactoylglutathionate(1-) [mitochondrion]

234. Transport of Phosphatidyl Glycerol Phosphate, Mitochondrial
   phosphatidyl glycerol phosphate [mitochondrion] <=> phosphatidyl glycerol phosphate [cytosol]

235. Transport of Phosphatidylglycerol, Endoplasmatic Reticulum
   phosphatidylglycerol(1-) [mitochondrion] <=> phosphatidylglycerol(1-) [cytosol]

236. HMR 0587
   cardiolipin [cytosol] <=> cardiolipin [mitochondrion]

237. dADP transport via dCDP antiport
   dadp c10h12n5o9p2 [cytosol] + dcdp c9h12n3o10p2 [mitochondrion] <=> dadp c10h12n5o9p2 [mitochondrion] + dcdp c9h12n3o10p2 [cytosol]
   Genes: Slc25a19

238. dADP transport via dGDP antiport
   dadp c10h12n5o9p2 [cytosol] + dgdp c10h12n5o10p2 [mitochondrion] <=> dgdp c10h12n5o10p2 [cytosol] + dadp c10h12n5o9p2 [mitochondrion]
   Genes: Slc25a19

239. dUTP transport via dADP antiport
   dadp c10h12n5o9p2 [mitochondrion] + dutp c9h11n2o14p3 [cytosol] => dadp c10h12n5o9p2 [cytosol] + dutp c9h11n2o14p3 [mitochondrion]
   Genes: Slc25a19

240. dADP transport via ADP antiport
   adp c10h12n5o10p2 [mitochondrion] + dadp c10h12n5o9p2 [cytosol] => adp c10h12n5o10p2 [cytosol] + dadp c10h12n5o9p2 [mitochondrion]
   Genes: Slc25a19

241. dTTP transport via dADP antiport
   dadp c10h12n5o9p2 [mitochondrion] + dttp c10h13n2o14p3 [cytosol] => dadp c10h12n5o9p2 [cytosol] + dttp c10h13n2o14p3 [mitochondrion]
   Genes: Slc25a19

242. dADP transport via ATP antiport
   atp c10h12n5o13p3 [mitochondrion] + dadp c10h12n5o9p2 [cytosol] => atp c10h12n5o13p3 [cytosol] + dadp c10h12n5o9p2 [mitochondrion]
   Genes: Slc25a19

243. dCTP transport via dADP antiport
   dctp c9h12n3o13p3 [cytosol] + dadp c10h12n5o9p2 [mitochondrion] => dadp c10h12n5o9p2 [cytosol] + dctp c9h12n3o13p3 [mitochondrion]
   Genes: Slc25a19

244. dADP transport via dUDP antiport
   dadp c10h12n5o9p2 [cytosol] + dudp c9h11n2o11p2 [mitochondrion] <=> dadp c10h12n5o9p2 [mitochondrion] + dudp c9h11n2o11p2 [cytosol]
   Genes: Slc25a19

245. dGTP transport via dADP antiport
   dgtp c10h12n5o13p3 [cytosol] + dadp c10h12n5o9p2 [mitochondrion] => dadp c10h12n5o9p2 [cytosol] + dgtp c10h12n5o13p3 [mitochondrion]
   Genes: Slc25a19

246. dADP transport via dTDP antiport
   dadp c10h12n5o9p2 [cytosol] + dtdp c10h13n2o11p2 [mitochondrion] <=> dadp c10h12n5o9p2 [mitochondrion] + dtdp c10h13n2o11p2 [cytosol]
   Genes: Slc25a19

247. dATP transport via dADP antiport
   datp c10h12n5o12p3 [cytosol] + dadp c10h12n5o9p2 [mitochondrion] => dadp c10h12n5o9p2 [cytosol] + datp c10h12n5o12p3 [mitochondrion]
   Genes: Slc25a19

248. dUDP transport via dTDP antiport
   dtdp c10h13n2o11p2 [mitochondrion] + dudp c9h11n2o11p2 [cytosol] <=> dtdp c10h13n2o11p2 [cytosol] + dudp c9h11n2o11p2 [mitochondrion]
   Genes: Slc25a19

249. dTDP transport via ATP antiport
   atp c10h12n5o13p3 [mitochondrion] + dtdp c10h13n2o11p2 [cytosol] => atp c10h12n5o13p3 [cytosol] + dtdp c10h13n2o11p2 [mitochondrion]
   Genes: Slc25a19

250. dTDP transport via dGTP antiport
   dgdp c10h12n5o10p2 [mitochondrion] + dtdp c10h13n2o11p2 [cytosol] <=> dgdp c10h12n5o10p2 [cytosol] + dtdp c10h13n2o11p2 [mitochondrion]
   Genes: Slc25a19

251. dUDP transport via dGDP antiport
   dgdp c10h12n5o10p2 [mitochondrion] + dudp c9h11n2o11p2 [cytosol] <=> dgdp c10h12n5o10p2 [cytosol] + dudp c9h11n2o11p2 [mitochondrion]
   Genes: Slc25a19

252. dCDP transport via dGDP antiport
   dcdp c9h12n3o10p2 [cytosol] + dgdp c10h12n5o10p2 [mitochondrion] <=> dgdp c10h12n5o10p2 [cytosol] + dcdp c9h12n3o10p2 [mitochondrion]
   Genes: Slc25a19

253. dUDP transport via dCDP antiport
   dcdp c9h12n3o10p2 [mitochondrion] + dudp c9h11n2o11p2 [cytosol] <=> dcdp c9h12n3o10p2 [cytosol] + dudp c9h11n2o11p2 [mitochondrion]
   Genes: Slc25a19

254. dTDP transport via dCDP antiport
   dcdp c9h12n3o10p2 [mitochondrion] + dtdp c10h13n2o11p2 [cytosol] <=> dcdp c9h12n3o10p2 [cytosol] + dtdp c10h13n2o11p2 [mitochondrion]
   Genes: Slc25a19

255. dCDP transport via ADP antiport
   adp c10h12n5o10p2 [mitochondrion] + dcdp c9h12n3o10p2 [cytosol] => adp c10h12n5o10p2 [cytosol] + dcdp c9h12n3o10p2 [mitochondrion]
   Genes: Slc25a19

256. dATP transport via dCDP antiport
   datp c10h12n5o12p3 [cytosol] + dcdp c9h12n3o10p2 [mitochondrion] => datp c10h12n5o12p3 [mitochondrion] + dcdp c9h12n3o10p2 [cytosol]
   Genes: Slc25a19

257. dCDP transport via ATP antiport
   atp c10h12n5o13p3 [mitochondrion] + dcdp c9h12n3o10p2 [cytosol] => atp c10h12n5o13p3 [cytosol] + dcdp c9h12n3o10p2 [mitochondrion]
   Genes: Slc25a19

258. dUTP transport via dCDP antiport
   dcdp c9h12n3o10p2 [mitochondrion] + dutp c9h11n2o14p3 [cytosol] => dcdp c9h12n3o10p2 [cytosol] + dutp c9h11n2o14p3 [mitochondrion]
   Genes: Slc25a19

259. dTTP transport via dCDP antiport
   dcdp c9h12n3o10p2 [mitochondrion] + dttp c10h13n2o14p3 [cytosol] => dcdp c9h12n3o10p2 [cytosol] + dttp c10h13n2o14p3 [mitochondrion]
   Genes: Slc25a19

260. dCTP transport via dCDP antiport
   dctp c9h12n3o13p3 [cytosol] + dcdp c9h12n3o10p2 [mitochondrion] => dctp c9h12n3o13p3 [mitochondrion] + dcdp c9h12n3o10p2 [cytosol]
   Genes: Slc25a19

261. dGTP transport via dCDP antiport
   dgtp c10h12n5o13p3 [cytosol] + dcdp c9h12n3o10p2 [mitochondrion] => dgtp c10h12n5o13p3 [mitochondrion] + dcdp c9h12n3o10p2 [cytosol]
   Genes: Slc25a19

262. dUTP transport via dTDP antiport
   dtdp c10h13n2o11p2 [mitochondrion] + dutp c9h11n2o14p3 [cytosol] => dtdp c10h13n2o11p2 [cytosol] + dutp c9h11n2o14p3 [mitochondrion]
   Genes: Slc25a19

263. dTDP transport via ADP antiport
   adp c10h12n5o10p2 [mitochondrion] + dtdp c10h13n2o11p2 [cytosol] => adp c10h12n5o10p2 [cytosol] + dtdp c10h13n2o11p2 [mitochondrion]
   Genes: Slc25a19

264. dTTP transport via dTDP antiport
   dtdp c10h13n2o11p2 [mitochondrion] + dttp c10h13n2o14p3 [cytosol] => dtdp c10h13n2o11p2 [cytosol] + dttp c10h13n2o14p3 [mitochondrion]
   Genes: Slc25a19

265. dATP transport via dTDP antiport
   datp c10h12n5o12p3 [cytosol] + dtdp c10h13n2o11p2 [mitochondrion] => datp c10h12n5o12p3 [mitochondrion] + dtdp c10h13n2o11p2 [cytosol]
   Genes: Slc25a19

266. dGTP transport via dTDP antiport
   dgtp c10h12n5o13p3 [cytosol] + dtdp c10h13n2o11p2 [mitochondrion] => dgtp c10h12n5o13p3 [mitochondrion] + dtdp c10h13n2o11p2 [cytosol]
   Genes: Slc25a19

267. dUTP transport via dUDP antiport
   dudp c9h11n2o11p2 [mitochondrion] + dutp c9h11n2o14p3 [cytosol] => dudp c9h11n2o11p2 [cytosol] + dutp c9h11n2o14p3 [mitochondrion]
   Genes: Slc25a19

268. dUDP transport via ADP antiport
   adp c10h12n5o10p2 [mitochondrion] + dudp c9h11n2o11p2 [cytosol] => adp c10h12n5o10p2 [cytosol] + dudp c9h11n2o11p2 [mitochondrion]
   Genes: Slc25a19

269. dTTP transport via dUDP antiport
   dudp c9h11n2o11p2 [mitochondrion] + dttp c10h13n2o14p3 [cytosol] => dudp c9h11n2o11p2 [cytosol] + dttp c10h13n2o14p3 [mitochondrion]
   Genes: Slc25a19

270. dUDP transport via ATP antiport
   atp c10h12n5o13p3 [mitochondrion] + dudp c9h11n2o11p2 [cytosol] => atp c10h12n5o13p3 [cytosol] + dudp c9h11n2o11p2 [mitochondrion]
   Genes: Slc25a19

271. dATP transport via dUDP antiport
   datp c10h12n5o12p3 [cytosol] + dudp c9h11n2o11p2 [mitochondrion] => datp c10h12n5o12p3 [mitochondrion] + dudp c9h11n2o11p2 [cytosol]
   Genes: Slc25a19

272. dCTP transport via dUDP antiport
   dctp c9h12n3o13p3 [cytosol] + dudp c9h11n2o11p2 [mitochondrion] => dctp c9h12n3o13p3 [mitochondrion] + dudp c9h11n2o11p2 [cytosol]
   Genes: Slc25a19

273. dGTP transport via dUDP antiport
   dgtp c10h12n5o13p3 [cytosol] + dudp c9h11n2o11p2 [mitochondrion] => dgtp c10h12n5o13p3 [mitochondrion] + dudp c9h11n2o11p2 [cytosol]
   Genes: Slc25a19

274. dGDP transport via ATP antiport
   atp c10h12n5o13p3 [mitochondrion] + dgdp c10h12n5o10p2 [cytosol] => atp c10h12n5o13p3 [cytosol] + dgdp c10h12n5o10p2 [mitochondrion]
   Genes: Slc25a19

275. dUTP transport via dGDP antiport
   dgdp c10h12n5o10p2 [mitochondrion] + dutp c9h11n2o14p3 [cytosol] => dgdp c10h12n5o10p2 [cytosol] + dutp c9h11n2o14p3 [mitochondrion]
   Genes: Slc25a19

276. Mitochondrial Carrier (MC) TCDB:2.A.29.16.1
   adp c10h12n5o10p2 [mitochondrion] + dgdp c10h12n5o10p2 [cytosol] => adp c10h12n5o10p2 [cytosol] + dgdp c10h12n5o10p2 [mitochondrion]
   Genes: Slc25a19

277. dTTP transport via dGDP antiport
   dgdp c10h12n5o10p2 [mitochondrion] + dttp c10h13n2o14p3 [cytosol] => dgdp c10h12n5o10p2 [cytosol] + dttp c10h13n2o14p3 [mitochondrion]
   Genes: Slc25a19

278. dCTP transport via dGDP antiport
   dctp c9h12n3o13p3 [cytosol] + dgdp c10h12n5o10p2 [mitochondrion] => dgdp c10h12n5o10p2 [cytosol] + dctp c9h12n3o13p3 [mitochondrion]
   Genes: Slc25a19

279. dGTP transport via dGDP antiport
   dgtp c10h12n5o13p3 [cytosol] + dgdp c10h12n5o10p2 [mitochondrion] => dgdp c10h12n5o10p2 [cytosol] + dgtp c10h12n5o13p3 [mitochondrion]
   Genes: Slc25a19

280. dATP transport via dGDP antiport
   datp c10h12n5o12p3 [cytosol] + dgdp c10h12n5o10p2 [mitochondrion] => dgdp c10h12n5o10p2 [cytosol] + datp c10h12n5o12p3 [mitochondrion]
   Genes: Slc25a19

281. HMR_2116
   H+ [cytosol] + calciol; (+)-vitamin d3 [cytosol] <=> H+ [mitochondrion] + calciol; (+)-vitamin d3 [mitochondrion]
   Genes: Fosl1

282. Vitamin D3 transport from mitochondria
   calciol; (+)-vitamin d3 [mitochondrion] <=> calciol; (+)-vitamin d3 [cytosol]
   Genes: Fosl1

283. TCDB:2.A.1.13.5 TCDB:2.A.1.13.1
   H+ [cytosol] + 2-oxobutanoate [cytosol] => H+ [mitochondrion] + 2-oxobutanoate [mitochondrion]
   Genes: Slc16a7 or Slc16a1

284. TCDB:2.A.1.13.5 TCDB:2.A.1.13.1
   H+ [cytosol] + 2-oxobutanoate [mitochondrion] => H+ [mitochondrion] + 2-oxobutanoate [cytosol]
   Genes: Slc16a7 or Slc16a1

Subsystem: TRANSPORT, MITOCHONDRIAL